One subsystem of EcuniculiEC1 (maureencarey/paradigm), a genome-scale metabolic model of an organism or community that the file does not name: 44 reactions and 7 genes.
The model file names no subsystems; reactions are grouped by the subsystem or pathway that their identifiers have in BiGG, VMH, KEGG or MetaCyc, so a group may be only a fragment of its pathway.

1. Ethanesulfonate transport via ABC system (periplasm)
   ATP [cytoplasm] + Ethanesulfonate [extracellular] + H2O [cytoplasm] => ADP [cytoplasm] + Ethanesulfonate [cytoplasm] + H+ [cytoplasm] + Phosphate [cytoplasm]
   Genes: AEWD_051190-t26_1-p1
   MetaNetX MNXR97977

2. Phosphatidate transport via ABC system (n-C14:1, periplasm)
   ATP [cytoplasm] + H2O [cytoplasm] + 1,2-ditetradec-7-enoyl-sn-glycerol 3-phosphate [cytoplasm] => ADP [cytoplasm] + H+ [cytoplasm] + 1,2-ditetradec-7-enoyl-sn-glycerol 3-phosphate [periplasm] + Phosphate [cytoplasm]
   Genes: AEWD_030150-t26_1-p1 or AEWD_101160-t26_1-p1 or AEWD_111190-t26_1-p1
   MetaNetX MNXR102306

3. Phosphatidylserine transport via ABC system (n-C12:0, periplasm)
   ATP [cytoplasm] + H2O [cytoplasm] + Phosphatidylserine (didodecanoyl, n-C12:0) [cytoplasm] => ADP [cytoplasm] + H+ [cytoplasm] + Phosphate [cytoplasm] + Phosphatidylserine (didodecanoyl, n-C12:0) [periplasm]
   Genes: AEWD_030150-t26_1-p1
   MetaNetX MNXR103218

4. Phosphatidylserine transport via ABC system (n-C16:0, periplasm)
   ATP [cytoplasm] + H2O [cytoplasm] + Phosphatidylserine (dihexadecanoyl, n-C16:0) [cytoplasm] => ADP [cytoplasm] + H+ [cytoplasm] + Phosphate [cytoplasm] + Phosphatidylserine (dihexadecanoyl, n-C16:0) [periplasm]
   Genes: AEWD_030150-t26_1-p1
   MetaNetX MNXR103221

5. Phosphatidate transport via ABC system (n-C14:0, periplasm)
   ATP [cytoplasm] + H2O [cytoplasm] + 1,2-ditetradecanoyl-sn-glycerol 3-phosphate [cytoplasm] => ADP [cytoplasm] + H+ [cytoplasm] + 1,2-ditetradecanoyl-sn-glycerol 3-phosphate [periplasm] + Phosphate [cytoplasm]
   Genes: AEWD_030150-t26_1-p1 or AEWD_101160-t26_1-p1 or AEWD_111190-t26_1-p1
   MetaNetX MNXR102305

6. Phosphatidate transport via ABC system (n-C16:0, periplasm)
   ATP [cytoplasm] + H2O [cytoplasm] + 1,2-dihexadecanoyl-sn-glycerol 3-phosphate [cytoplasm] => ADP [cytoplasm] + H+ [cytoplasm] + 1,2-dihexadecanoyl-sn-glycerol 3-phosphate [periplasm] + Phosphate [cytoplasm]
   Genes: AEWD_030150-t26_1-p1 or AEWD_101160-t26_1-p1 or AEWD_111190-t26_1-p1
   MetaNetX MNXR102307

7. Phosphatidylserine transport via ABC system (n-C14:1, periplasm)
   ATP [cytoplasm] + H2O [cytoplasm] + Phosphatidylserine (ditetradec-7-enoyl, n-C14:1) [cytoplasm] => ADP [cytoplasm] + H+ [cytoplasm] + Phosphate [cytoplasm] + Phosphatidylserine (ditetradec-7-enoyl, n-C14:1) [periplasm]
   Genes: AEWD_030150-t26_1-p1
   MetaNetX MNXR103220

8. Phosphatidylserine transport via ABC system (n-C16:1, periplasm)
   ATP [cytoplasm] + H2O [cytoplasm] + Phosphatidylserine (dihexadec-9-enoyl, n-C16:1) [cytoplasm] => ADP [cytoplasm] + H+ [cytoplasm] + Phosphate [cytoplasm] + Phosphatidylserine (dihexadec-9-enoyl, n-C16:1) [periplasm]
   Genes: AEWD_030150-t26_1-p1
   MetaNetX MNXR103222

9. Phosphatidylethanolamine transport via ABC system (n-C14:0, periplasm)
   ATP [cytoplasm] + H2O [cytoplasm] + Phosphatidylethanolamine (ditetradecanoyl, n-C14:0) [cytoplasm] => ADP [cytoplasm] + H+ [cytoplasm] + Phosphatidylethanolamine (ditetradecanoyl, n-C14:0) [periplasm] + Phosphate [cytoplasm]
   Genes: AEWD_030150-t26_1-p1 or AEWD_101160-t26_1-p1 or AEWD_111190-t26_1-p1
   MetaNetX MNXR102442

10. Phosphatidylethanolamine transport via ABC system (n-C16:0, periplasm)
   ATP [cytoplasm] + H2O [cytoplasm] + Phosphatidylethanolamine (dihexadecanoyl, n-C16:0) [cytoplasm] => ADP [cytoplasm] + H+ [cytoplasm] + Phosphatidylethanolamine (dihexadecanoyl, n-C16:0) [periplasm] + Phosphate [cytoplasm]
   Genes: AEWD_030150-t26_1-p1 or AEWD_101160-t26_1-p1 or AEWD_111190-t26_1-p1
   MetaNetX MNXR102444

11. Chromate transport via ABC system (periplasm)
   ATP [cytoplasm] + Chromate [extracellular] + H2O [cytoplasm] => ADP [cytoplasm] + Chromate [cytoplasm] + H+ [cytoplasm] + Phosphate [cytoplasm]
   Genes: AEWD_101460-t26_1-p1
   MetaNetX MNXR96912

12. Phosphatidylglycerol transport via ABC system (n-C16:0, periplasm)
   ATP [cytoplasm] + H2O [cytoplasm] + Phosphatidylglycerol (dihexadecanoyl, n-C16:0) [cytoplasm] => ADP [cytoplasm] + H+ [cytoplasm] + Phosphatidylglycerol (dihexadecanoyl, n-C16:0) [periplasm] + Phosphate [cytoplasm]
   Genes: AEWD_030150-t26_1-p1 or AEWD_101160-t26_1-p1 or AEWD_111190-t26_1-p1
   MetaNetX MNXR102519

13. Phosphatidylethanolamine transport via ABC system (n-C16:1, periplasm)
   ATP [cytoplasm] + H2O [cytoplasm] + Phosphatidylethanolamine (dihexadec-9enoyl, n-C16:1) [cytoplasm] => ADP [cytoplasm] + H+ [cytoplasm] + Phosphatidylethanolamine (dihexadec-9enoyl, n-C16:1) [periplasm] + Phosphate [cytoplasm]
   Genes: AEWD_030150-t26_1-p1 or AEWD_101160-t26_1-p1 or AEWD_111190-t26_1-p1
   MetaNetX MNXR102445

14. Phosphatidylglycerophosphate transport via ABC system (n-C12:0, periplasm)
   ATP [cytoplasm] + H2O [cytoplasm] + Phosphatidylglycerophosphate (didodecanoyl, n-C12:0) [cytoplasm] => ADP [cytoplasm] + H+ [cytoplasm] + Phosphatidylglycerophosphate (didodecanoyl, n-C12:0) [periplasm] + Phosphate [cytoplasm]
   Genes: AEWD_030150-t26_1-p1 or AEWD_101160-t26_1-p1 or AEWD_111190-t26_1-p1
   MetaNetX MNXR102550

15. Phosphatidylglycerol transport via ABC system (n-C12:0, periplasm)
   ATP [cytoplasm] + H2O [cytoplasm] + Phosphatidylglycerol (didodecanoyl, n-C12:0) [cytoplasm] => ADP [cytoplasm] + H+ [cytoplasm] + Phosphatidylglycerol (didodecanoyl, n-C12:0) [periplasm] + Phosphate [cytoplasm]
   Genes: AEWD_030150-t26_1-p1 or AEWD_101160-t26_1-p1 or AEWD_111190-t26_1-p1
   MetaNetX MNXR102516

16. Phosphatidylglycerophosphate transport via ABC system (n-C14:1, periplasm)
   ATP [cytoplasm] + H2O [cytoplasm] + Phosphatidylglycerophosphate (ditetradec-7-enoyl, n-C14:1) [cytoplasm] => ADP [cytoplasm] + H+ [cytoplasm] + Phosphatidylglycerophosphate (ditetradec-7-enoyl, n-C14:1) [periplasm] + Phosphate [cytoplasm]
   Genes: AEWD_030150-t26_1-p1 or AEWD_101160-t26_1-p1 or AEWD_111190-t26_1-p1
   MetaNetX MNXR102552

17. Phosphatidylglycerol transport via ABC system (n-C14:0, periplasm)
   ATP [cytoplasm] + H2O [cytoplasm] + Phosphatidylglycerol (ditetradecanoyl, n-C14:0) [cytoplasm] => ADP [cytoplasm] + H+ [cytoplasm] + Phosphatidylglycerol (ditetradecanoyl, n-C14:0) [periplasm] + Phosphate [cytoplasm]
   Genes: AEWD_030150-t26_1-p1 or AEWD_101160-t26_1-p1 or AEWD_111190-t26_1-p1
   MetaNetX MNXR102517

18. Phosphatidylglycerol transport via ABC system (n-C18:1, periplasm)
   ATP [cytoplasm] + H2O [cytoplasm] + Phosphatidylglycerol (dioctadec-11-enoyl, n-C18:1) [cytoplasm] => ADP [cytoplasm] + H+ [cytoplasm] + Phosphatidylglycerol (dioctadec-11-enoyl, n-C18:1) [periplasm] + Phosphate [cytoplasm]
   Genes: AEWD_030150-t26_1-p1 or AEWD_101160-t26_1-p1 or AEWD_111190-t26_1-p1
   MetaNetX MNXR102524

19. Iron (III) transport via ABC system (GTP) (periplasm)
   Iron (Fe3+) [extracellular] + GTP [cytoplasm] + H2O [cytoplasm] => Iron (Fe3+) [cytoplasm] + GDP [cytoplasm] + H+ [cytoplasm] + Phosphate [cytoplasm]
   Genes: AEWD_061150-t26_1-p1
   MetaNetX MNXR99513

20. Sulfoacetate transport via ABC system (periplasm)
   ATP [cytoplasm] + H2O [cytoplasm] + Sulfoacetate [extracellular] => ADP [cytoplasm] + H+ [cytoplasm] + Phosphate [cytoplasm] + Sulfoacetate [cytoplasm]
   Genes: AEWD_051190-t26_1-p1
   MetaNetX MNXR104645

21. Phosphatidylglycerophosphate transport via ABC system (n-C16:1, periplasm)
   ATP [cytoplasm] + H2O [cytoplasm] + Phosphatidylglycerophosphate (dihexadec-9-enoyl, n-C16:1) [cytoplasm] => ADP [cytoplasm] + H+ [cytoplasm] + Phosphatidylglycerophosphate (dihexadec-9-enoyl, n-C16:1) [periplasm] + Phosphate [cytoplasm]
   Genes: AEWD_030150-t26_1-p1 or AEWD_101160-t26_1-p1 or AEWD_111190-t26_1-p1
   MetaNetX MNXR102554

22. Phosphatidylglycerophosphate transport via ABC system (n-C18:0, periplasm)
   ATP [cytoplasm] + H2O [cytoplasm] + Phosphatidylglycerophosphate (dioctadecanoyl, n-C18:0) [cytoplasm] => ADP [cytoplasm] + H+ [cytoplasm] + Phosphatidylglycerophosphate (dioctadecanoyl, n-C18:0) [periplasm] + Phosphate [cytoplasm]
   Genes: AEWD_030150-t26_1-p1 or AEWD_101160-t26_1-p1 or AEWD_111190-t26_1-p1
   MetaNetX MNXR102555

23. Phosphatidate transport via ABC system (n-C12:0, periplasm)
   ATP [cytoplasm] + H2O [cytoplasm] + 1,2-didodecanoyl-sn-glycerol 3-phosphate [cytoplasm] => ADP [cytoplasm] + H+ [cytoplasm] + 1,2-didodecanoyl-sn-glycerol 3-phosphate [periplasm] + Phosphate [cytoplasm]
   Genes: AEWD_030150-t26_1-p1 or AEWD_101160-t26_1-p1 or AEWD_111190-t26_1-p1
   MetaNetX MNXR102304

24. KDO(2)-lipid IV A transport via ABC system (periplasm)
   ATP [cytoplasm] + H2O [cytoplasm] + KDO(2)-lipid IV(A) [cytoplasm] => ADP [cytoplasm] + H+ [cytoplasm] + KDO(2)-lipid IV(A) [extracellular] + Phosphate [cytoplasm]
   Genes: AEWD_030150-t26_1-p1 or AEWD_101160-t26_1-p1 or AEWD_111190-t26_1-p1
   Rhea 35249, 35248; MetaNetX MNXR100899

25. Phosphatidate transport via ABC system (n-C18:0, periplasm)
   ATP [cytoplasm] + H2O [cytoplasm] + 1,2-dioctadecanoyl-sn-glycerol 3-phosphate [cytoplasm] => ADP [cytoplasm] + H+ [cytoplasm] + 1,2-dioctadecanoyl-sn-glycerol 3-phosphate [periplasm] + Phosphate [cytoplasm]
   Genes: AEWD_030150-t26_1-p1 or AEWD_101160-t26_1-p1 or AEWD_111190-t26_1-p1
   MetaNetX MNXR102309

26. Phosphatidate transport via ABC system (n-C18:1, periplasm)
   ATP [cytoplasm] + H2O [cytoplasm] + 1,2-dioctadec-11-enoyl-sn-glycerol 3-phosphate [cytoplasm] => ADP [cytoplasm] + H+ [cytoplasm] + 1,2-dioctadec-11-enoyl-sn-glycerol 3-phosphate [periplasm] + Phosphate [cytoplasm]
   Genes: AEWD_030150-t26_1-p1 or AEWD_101160-t26_1-p1 or AEWD_111190-t26_1-p1
   MetaNetX MNXR102310

27. Phosphatidylethanolamine transport via ABC system (n-C12:0, periplasm)
   ATP [cytoplasm] + H2O [cytoplasm] + Phosphatidylethanolamine (didodecanoyl, n-C12:0) [cytoplasm] => ADP [cytoplasm] + H+ [cytoplasm] + Phosphatidylethanolamine (didodecanoyl, n-C12:0) [periplasm] + Phosphate [cytoplasm]
   Genes: AEWD_030150-t26_1-p1 or AEWD_101160-t26_1-p1 or AEWD_111190-t26_1-p1
   MetaNetX MNXR102441

28. Phosphatidylethanolamine transport via ABC system (n-C18:0, periplasm)
   ATP [cytoplasm] + H2O [cytoplasm] + Phosphatidylethanolamine (dioctadecanoyl, n-C18:0) [cytoplasm] => ADP [cytoplasm] + H+ [cytoplasm] + Phosphatidylethanolamine (dioctadecanoyl, n-C18:0) [periplasm] + Phosphate [cytoplasm]
   Genes: AEWD_030150-t26_1-p1 or AEWD_101160-t26_1-p1 or AEWD_111190-t26_1-p1
   MetaNetX MNXR102450

29. Phosphatidylethanolamine transport via ABC system (n-C18:1, periplasm)
   ATP [cytoplasm] + H2O [cytoplasm] + Phosphatidylethanolamine (dioctadec-11-enoyl, n-C18:1) [cytoplasm] => ADP [cytoplasm] + H+ [cytoplasm] + Phosphatidylethanolamine (dioctadec-11-enoyl, n-C18:1) [periplasm] + Phosphate [cytoplasm]
   Genes: AEWD_030150-t26_1-p1 or AEWD_101160-t26_1-p1 or AEWD_111190-t26_1-p1
   MetaNetX MNXR102459

30. Phosphatidylglycerol transport via ABC system (n-C14:1, periplasm)
   ATP [cytoplasm] + H2O [cytoplasm] + Phosphatidylglycerol (ditetradec-7-enoyl, n-C14:1) [cytoplasm] => ADP [cytoplasm] + H+ [cytoplasm] + Phosphatidylglycerol (ditetradec-7-enoyl, n-C14:1) [periplasm] + Phosphate [cytoplasm]
   Genes: AEWD_030150-t26_1-p1 or AEWD_101160-t26_1-p1 or AEWD_111190-t26_1-p1
   MetaNetX MNXR102518

31. Phosphatidylglycerol transport via ABC system (n-C18:0, periplasm)
   ATP [cytoplasm] + H2O [cytoplasm] + Phosphatidylglycerol (dioctadecanoyl, n-C18:0) [cytoplasm] => ADP [cytoplasm] + H+ [cytoplasm] + Phosphatidylglycerol (dioctadecanoyl, n-C18:0) [periplasm] + Phosphate [cytoplasm]
   Genes: AEWD_030150-t26_1-p1 or AEWD_101160-t26_1-p1 or AEWD_111190-t26_1-p1
   MetaNetX MNXR102521

32. Phosphatidylglycerophosphate transport via ABC system (n-C14:0, periplasm)
   ATP [cytoplasm] + H2O [cytoplasm] + Phosphatidylglycerophosphate (ditetradecanoyl, n-C14:0) [cytoplasm] => ADP [cytoplasm] + H+ [cytoplasm] + Phosphatidylglycerophosphate (ditetradecanoyl, n-C14:0) [periplasm] + Phosphate [cytoplasm]
   Genes: AEWD_030150-t26_1-p1 or AEWD_101160-t26_1-p1 or AEWD_111190-t26_1-p1
   MetaNetX MNXR102551

33. Phosphatidylserine transport via ABC system (n-C14:0, periplasm)
   ATP [cytoplasm] + H2O [cytoplasm] + Phosphatidylserine (ditetradecanoyl, n-C14:0) [cytoplasm] => ADP [cytoplasm] + H+ [cytoplasm] + Phosphate [cytoplasm] + Phosphatidylserine (ditetradecanoyl, n-C14:0) [periplasm]
   Genes: AEWD_030150-t26_1-p1
   MetaNetX MNXR103219

34. Phosphatidate transport via ABC system (n-C16:1, periplasm)
   ATP [cytoplasm] + H2O [cytoplasm] + 1,2-dihexadec-9-enoyl-sn-glycerol 3-phosphate [cytoplasm] => ADP [cytoplasm] + H+ [cytoplasm] + 1,2-dihexadec-9-enoyl-sn-glycerol 3-phosphate [periplasm] + Phosphate [cytoplasm]
   Genes: AEWD_030150-t26_1-p1 or AEWD_101160-t26_1-p1 or AEWD_111190-t26_1-p1
   MetaNetX MNXR102308

35. Phosphatidylserine transport via ABC system (n-C18:0, periplasm)
   ATP [cytoplasm] + H2O [cytoplasm] + Phosphatidylserine (dioctadecanoyl, n-C18:0) [cytoplasm] => ADP [cytoplasm] + H+ [cytoplasm] + Phosphate [cytoplasm] + Phosphatidylserine (dioctadecanoyl, n-C18:0) [periplasm]
   Genes: AEWD_030150-t26_1-p1
   MetaNetX MNXR103223

36. Sulfite transport via ABC system (periplasm)
   ATP [cytoplasm] + H2O [cytoplasm] + Sulfite [extracellular] => ADP [cytoplasm] + H+ [cytoplasm] + Phosphate [cytoplasm] + Sulfite [cytoplasm]
   Genes: AEWD_101460-t26_1-p1
   MetaNetX MNXR104458

37. Phosphatidylethanolamine transport via ABC system (n-C14:1, periplasm)
   ATP [cytoplasm] + H2O [cytoplasm] + Phosphatidylethanolamine (ditetradec-7-enoyl, n-C14:1) [cytoplasm] => ADP [cytoplasm] + H+ [cytoplasm] + Phosphatidylethanolamine (ditetradec-7-enoyl, n-C14:1) [periplasm] + Phosphate [cytoplasm]
   Genes: AEWD_030150-t26_1-p1 or AEWD_101160-t26_1-p1 or AEWD_111190-t26_1-p1
   MetaNetX MNXR102443

38. Phosphatidylglycerol transport via ABC system (n-C16:1, periplasm)
   ATP [cytoplasm] + H2O [cytoplasm] + Phosphatidylglycerol (dihexadec-9-enoyl, n-C16:1) [cytoplasm] => ADP [cytoplasm] + H+ [cytoplasm] + Phosphatidylglycerol (dihexadec-9-enoyl, n-C16:1) [periplasm] + Phosphate [cytoplasm]
   Genes: AEWD_030150-t26_1-p1 or AEWD_101160-t26_1-p1 or AEWD_111190-t26_1-p1
   MetaNetX MNXR102520

39. Phosphatidylglycerophosphate transport via ABC system (n-C16:0, periplasm)
   ATP [cytoplasm] + H2O [cytoplasm] + Phosphatidylglycerophosphate (dihexadecanoyl, n-C16:0) [cytoplasm] => ADP [cytoplasm] + H+ [cytoplasm] + Phosphatidylglycerophosphate (dihexadecanoyl, n-C16:0) [periplasm] + Phosphate [cytoplasm]
   Genes: AEWD_030150-t26_1-p1 or AEWD_101160-t26_1-p1 or AEWD_111190-t26_1-p1
   MetaNetX MNXR102553

40. Phosphatidylglycerophosphate transport via ABC system (n-C18:1, periplasm)
   ATP [cytoplasm] + H2O [cytoplasm] + Phosphatidylglycerophosphate (dioctadec-11-enoyl, n-C18:1) [cytoplasm] => ADP [cytoplasm] + H+ [cytoplasm] + Phosphatidylglycerophosphate (dioctadec-11-enoyl, n-C18:1) [periplasm] + Phosphate [cytoplasm]
   Genes: AEWD_030150-t26_1-p1 or AEWD_101160-t26_1-p1 or AEWD_111190-t26_1-p1
   MetaNetX MNXR102558

41. Isethionate transport via ABC system (periplasm)
   ATP [cytoplasm] + H2O [cytoplasm] + Isethionic acid [extracellular] => ADP [cytoplasm] + H+ [cytoplasm] + Isethionic acid [cytoplasm] + Phosphate [cytoplasm]
   Genes: AEWD_051190-t26_1-p1
   MetaNetX MNXR100880

42. Butanesulfonate transport via ABC system (periplasm)
   ATP [cytoplasm] + Butanesulfonate [extracellular] + H2O [cytoplasm] => ADP [cytoplasm] + Butanesulfonate [cytoplasm] + H+ [cytoplasm] + Phosphate [cytoplasm]
   Genes: AEWD_051190-t26_1-p1
   MetaNetX MNXR96350

43. Phosphatidylserine transport via ABC system (n-C18:1, periplasm)
   ATP [cytoplasm] + H2O [cytoplasm] + Phosphatidylserine (dioctadec-11-enoyl, n-C18:1) [cytoplasm] => ADP [cytoplasm] + H+ [cytoplasm] + Phosphate [cytoplasm] + Phosphatidylserine (dioctadec-11-enoyl, n-C18:1) [periplasm]
   Genes: AEWD_030150-t26_1-p1
   MetaNetX MNXR103224

44. D-allose transport via ABC system (periplasm)
   D-Allose [extracellular] + ATP [cytoplasm] + H2O [cytoplasm] => ADP [cytoplasm] + D-Allose [cytoplasm] + H+ [cytoplasm] + Phosphate [cytoplasm]
   Genes: AEWD_111580-t26_1-p1
   MetaNetX MNXR95775

Genes: AEWD_051190-t26_1-p1, AEWD_030150-t26_1-p1, AEWD_101160-t26_1-p1, AEWD_111190-t26_1-p1, AEWD_101460-t26_1-p1, AEWD_061150-t26_1-p1, AEWD_111580-t26_1-p1

Subsystem: Transport, Inner Membrane